Lactobacillus plantarum strain FlyG7.1.6 (Tjmoutinho/Lactobacillus): D-Glutamine and D-glutamate metabolism
Organism: Lactiplantibacillus plantarum
3 reactions and 3 genes.
The model file names no subsystems; reactions are grouped by the subsystem or pathway that their identifiers have in BiGG, VMH, KEGG or MetaCyc, so a group may be only a fragment of its pathway.

reaction | equation | compartment | EC | gene rule | PMID
glutamate racemase | L-Glutamate ⇌ D-Glutamate | cytosol | 5.1.1.3 | 1590_._618_._peg_._1858 or 1590_._618_._peg_._1725 | -
UDP-N-acetylmuramoyl-L-alanine:D-glutamate ligase(ADP-forming) | ATP + D-Glutamate + UDP-N-acetylmuramoyl-L-alanine → ADP + Phosphate + H+ + UDP-N-acetylmuramoyl-L-alanyl-D-glutamate | cytosol | 6.3.2.9 | 1590_._618_._peg_._1736 | -
UDP-N-acetylmuramate:L-alanine ligase (ADP-forming) | ATP + L-Alanine + UDP-MurNAc → ADP + Phosphate + H+ + UDP-N-acetylmuramoyl-L-alanine | cytosol | 6.3.2.8 | - | -